One carbon pool by folate in Hydrogenobaculum sp. 3684
Subsystem of Path2Models BMID000000141827, a genome-scale metabolic model of Hydrogenobaculum sp. 3684. It holds 17 reactions and 10 genes.
The model assigns no subsystems; reactions are grouped by the KEGG pathway of their KEGG reaction, so a group may be only a fragment of its pathway. Arrows are two-way because the pipeline did not curate directions.

- ATP(3-) + N-[4-({[2-amino-5-formyl-4-oxo-3,4,5,6,7,8-hexahydropteridin-6-yl]methyl}amino)benzoyl]-L-glutamic acid <-> adenosine 5'-(trihydrogen diphosphate) + phosphate + N-{4-[(6aR)-3-amino-1-oxo-1,2,5,6,6a,7-hexahydro-8H-imidazo[1,5-f]pteridin-10-ium-8-yl]benzoyl}-L-glutamate in the intracellular. 5-Formyltetrahydrofolate cyclo-ligase (ADP-forming) (EC 6.3.3.2), encoded by hyd:Hyd3684_0865. PMID 9847135.
- N-[4-({[(6S)-2-amino-4-oxo-3,4,5,6,7,8-hexahydropteridin-6-yl]methyl}amino)benzoyl]-L-glutamate + formate + ATP(3-) <-> adenosine 5'-(trihydrogen diphosphate) + phosphate + N-[4-(N-{[(6S)-2-amino-4-oxo-3,4,5,6,7,8-hexahydropteridin-6-yl]methyl}formamido)benzoyl]-L-glutamate in the intracellular. Formate:tetrahydrofolate ligase (ADP-forming) (EC 6.3.4.3), encoded by hyd:Hyd3684_0090 or hyd:Hyd3684_0096 or hyd:Hyd3684_1244. PMID 9847135.
- N-{4-[(6aR)-3-amino-1-oxo-1,2,5,6,6a,7-hexahydro-8H-imidazo[1,5-f]pteridin-10-ium-8-yl]benzoyl}-L-glutamate + H2O <-> N-[4-(N-{[(6S)-2-amino-4-oxo-3,4,5,6,7,8-hexahydropteridin-6-yl]methyl}formamido)benzoyl]-L-glutamate + H(+) in the intracellular. 5,10-Methenyltetrahydrofolate 5-hydrolase (decyclizing) (EC 3.5.4.9), encoded by hyd:Hyd3684_0884. PMID 9847135.
- N-[4-(N-{[(6S)-2-amino-4-oxo-3,4,5,6,7,8-hexahydropteridin-6-yl]methyl}formamido)benzoyl]-L-glutamate + N(1)-(5-phospho-D-ribosyl)glycinamide <-> N-[4-({[(6S)-2-amino-4-oxo-3,4,5,6,7,8-hexahydropteridin-6-yl]methyl}amino)benzoyl]-L-glutamate + N(2)-formyl-N(1)-(5-phospho-D-ribosyl)glycinamide + protium(1+) in the intracellular. 10-Formyltetrahydrofolate:5'-phosphoribosylglycinamide formyltransferase (EC 2.1.2.2), encoded by hyd:Hyd3684_0096 or hyd:Hyd3684_1244. PMID 9847135.
- N-{4-[(6aR)-3-amino-1-oxo-1,2,5,6,6a,7-hexahydroimidazo[1,5-f]pteridin-8(9H)-yl]benzoyl}-L-glutamate + aminoacetic acid + H2O <-> N-[4-({[(6S)-2-amino-4-oxo-3,4,5,6,7,8-hexahydropteridin-6-yl]methyl}amino)benzoyl]-L-glutamate + L-serine in the intracellular. 5,10-Methylenetetrahydrofolate:glycine hydroxymethyltransferase (EC 2.1.2.1), encoded by hyd:Hyd3684_0486. PMID 9847135.
- N-[4-(N-{[(6S)-2-amino-4-oxo-3,4,5,6,7,8-hexahydropteridin-6-yl]methyl}formamido)benzoyl]-L-glutamate + 5-amino-1-(5-phospho-D-ribosyl)imidazole-4-carboxamide <-> N-[4-({[(6S)-2-amino-4-oxo-3,4,5,6,7,8-hexahydropteridin-6-yl]methyl}amino)benzoyl]-L-glutamate + 5-formamido-1-(5-phospho-D-ribosyl)imidazole-4-carboxamide in the intracellular. 10-Formyltetrahydrofolate:5'-phosphoribosyl-5-amino-4-imidazolecarboxamide formyltransferase (EC 2.1.2.3), encoded by hyd:Hyd3684_0090. PMID 9847135.
- N-{4-[(6aR)-3-amino-1-oxo-1,2,5,6,6a,7-hexahydroimidazo[1,5-f]pteridin-8(9H)-yl]benzoyl}-L-glutamate + 2'-deoxy-5'-O-phosphonatouridine + 2'-O-phosphonatoadenosine 5'-{3-[1-(3-carbamoyl-1,4-dihydropyridin-1-yl)-1,4-anhydro-D-ribitol-5-yl] diphosphate} + H(+) <-> N-[4-({[(6S)-2-amino-4-oxo-3,4,5,6,7,8-hexahydropteridin-6-yl]methyl}amino)benzoyl]-L-glutamate + thymidine-5'-monophosphate + 2'-O-phosphonatoadenosine 5'-{3-[1-(3-carbamoylpyridinio)-1,4-anhydro-D-ribitol-5-yl] diphosphate} in the intracellular. 5,10-methylenetetrahydrofolate,NADPH:dUMP C-methyltransferase (EC 2.1.1.148), encoded by hyd:Hyd3684_0495. PMID 9847135.
- (6S)-5-methyl-5,6,7,8-tetrahydrofolate + 2'-O-phosphonatoadenosine 5'-{3-[1-(3-carbamoylpyridinio)-1,4-anhydro-D-ribitol-5-yl] diphosphate} <-> N-{4-[(6aR)-3-amino-1-oxo-1,2,5,6,6a,7-hexahydroimidazo[1,5-f]pteridin-8(9H)-yl]benzoyl}-L-glutamate + 2'-O-phosphonatoadenosine 5'-{3-[1-(3-carbamoyl-1,4-dihydropyridin-1-yl)-1,4-anhydro-D-ribitol-5-yl] diphosphate} + H(+) in the intracellular. 5-methyltetrahydrofolate:NADP+ oxidoreductase (EC 1.5.1.20), encoded by hyd:Hyd3684_1506. PMID 9847135.
- N-{4-[(6aR)-3-amino-1-oxo-1,2,5,6,6a,7-hexahydroimidazo[1,5-f]pteridin-8(9H)-yl]benzoyl}-L-glutamate + 2'-O-phosphonatoadenosine 5'-{3-[1-(3-carbamoylpyridinio)-1,4-anhydro-D-ribitol-5-yl] diphosphate} <-> N-{4-[(6aR)-3-amino-1-oxo-1,2,5,6,6a,7-hexahydro-8H-imidazo[1,5-f]pteridin-10-ium-8-yl]benzoyl}-L-glutamate + 2'-O-phosphonatoadenosine 5'-{3-[1-(3-carbamoyl-1,4-dihydropyridin-1-yl)-1,4-anhydro-D-ribitol-5-yl] diphosphate} in the intracellular. 5,10-methylenetetrahydrofolate:NADP+ oxidoreductase (EC 1.5.1.5), encoded by hyd:Hyd3684_0884. PMID 9847135.
- N-{4-[(6aR)-3-amino-1-oxo-1,2,5,6,6a,7-hexahydroimidazo[1,5-f]pteridin-8(9H)-yl]benzoyl}-L-glutamate + adenosine 5'-{3-[1-(3-carbamoylpyridinio)-1,4-anhydro-D-ribitol-5-yl] diphosphate} <-> N-{4-[(6aR)-3-amino-1-oxo-1,2,5,6,6a,7-hexahydro-8H-imidazo[1,5-f]pteridin-10-ium-8-yl]benzoyl}-L-glutamate + adenosine 5'-{3-[1-(3-carbamoyl-1,4-dihydropyridin-1-yl)-1,4-anhydro-D-ribitol-5-yl] diphosphate} in the intracellular. 5,10-methylenetetrahydrofolate:NAD+ oxidoreductase (EC 1.5.1.15), encoded by hyd:Hyd3684_0884. PMID 9847135.
- N-{4-[(6aR)-3-amino-1-oxo-1,2,5,6,6a,7-hexahydroimidazo[1,5-f]pteridin-8(9H)-yl]benzoyl}-L-glutamate + adenosine 5'-{3-[1-(3-carbamoyl-1,4-dihydropyridin-1-yl)-1,4-anhydro-D-ribitol-5-yl] diphosphate} + H(+) <-> (6S)-5-methyl-5,6,7,8-tetrahydrofolate + adenosine 5'-{3-[1-(3-carbamoylpyridinio)-1,4-anhydro-D-ribitol-5-yl] diphosphate} in the intracellular. 5-methyltetrahydrofolate:NAD+ oxidoreductase (EC 1.5.1.20), encoded by hyd:Hyd3684_1506. PMID 9847135.
- (6S)-5-methyl-5,6,7,8-tetrahydrofolate + (2S)-2-amino-4-sulfanylbutanoic acid <-> N-[4-({[(6S)-2-amino-4-oxo-3,4,5,6,7,8-hexahydropteridin-6-yl]methyl}amino)benzoyl]-L-glutamate + L-methionine in the intracellular. 5-Methyltetrahydrofolate:L-homocysteine S-methyltransferase (EC 2.1.1.13), encoded by hyd:Hyd3684_1467. PMID 9847135.
- N-{4-[(6aR)-3-amino-1-oxo-1,2,5,6,6a,7-hexahydroimidazo[1,5-f]pteridin-8(9H)-yl]benzoyl}-L-glutamate + D-alanine + H2O <-> N-[4-({[(6S)-2-amino-4-oxo-3,4,5,6,7,8-hexahydropteridin-6-yl]methyl}amino)benzoyl]-L-glutamate + 2-methylserine in the intracellular. 5,10-Methylenetetrahydrofolate:D-alanine 2-hydroxymethyltransferase (EC 2.1.2.7), encoded by hyd:Hyd3684_0486. PMID 9847135.
- S(8)-aminomethyldihydrolipoylprotein + N-[4-({[(6S)-2-amino-4-oxo-3,4,5,6,7,8-hexahydropteridin-6-yl]methyl}amino)benzoyl]-L-glutamate + protium(1+) <-> dihydrolipoylprotein + N-{4-[(6aR)-3-amino-1-oxo-1,2,5,6,6a,7-hexahydroimidazo[1,5-f]pteridin-8(9H)-yl]benzoyl}-L-glutamate + NH4(+) in the intracellular. S-aminomethyldihydrolipoylprotein:(6S)-tetrahydrofolate aminomethyltransferase (ammonia-forming) (EC 2.1.2.10), encoded by hyd:Hyd3684_0486. PMID 9847135.
- N-{4-[(6aR)-3-amino-1-oxo-1,2,5,6,6a,7-hexahydroimidazo[1,5-f]pteridin-8(9H)-yl]benzoyl}-L-glutamate + 2 reduced ferredoxin + 2 H(+) <-> (6S)-5-methyl-5,6,7,8-tetrahydrofolate + 2 oxidized ferredoxin in the intracellular. 5-methyltetrahydrofolate:ferredoxin oxidoreductase (EC 1.5.7.1), encoded by hyd:Hyd3684_1506. PMID 9847135.
- N(1)-(5-phospho-D-ribosyl)glycinamide + N-{4-[(6aR)-3-amino-1-oxo-1,2,5,6,6a,7-hexahydro-8H-imidazo[1,5-f]pteridin-10-ium-8-yl]benzoyl}-L-glutamate + H2O <-> N(2)-formyl-N(1)-(5-phospho-D-ribosyl)glycinamide + N-[4-({[(6S)-2-amino-4-oxo-3,4,5,6,7,8-hexahydropteridin-6-yl]methyl}amino)benzoyl]-L-glutamate + 2 protium(1+) in the intracellular. R04326 (EC 2.1.2.2), encoded by hyd:Hyd3684_0096 or hyd:Hyd3684_1244. PMID 9847135.
- Met-tRNA(Met) + N-[4-(N-{[(6S)-2-amino-4-oxo-3,4,5,6,7,8-hexahydropteridin-6-yl]methyl}formamido)benzoyl]-L-glutamate <-> N-[4-({[(6S)-2-amino-4-oxo-3,4,5,6,7,8-hexahydropteridin-6-yl]methyl}amino)benzoyl]-L-glutamate + fMet-tRNA(fMet) in the intracellular. 10-Formyltetrahydrofolate:L-methionyl-tRNA N-formyltransferase (EC 2.1.2.9), encoded by hyd:Hyd3684_1470. PMID 9847135.